Valine, leucine and isoleucine degradation - Janthinobacterium sp. LM6
KEGG pathway jal00280
Organism: Janthinobacterium sp. LM6 (Prokaryotes > Bacteria > Betaproteobacteria > Janthinobacterium)
The steps and any description are KEGG's general ones. This genome's genes are matched to them by orthology.
Class: Metabolism > Amino acid metabolism

Leucine degradation, leucine => acetoacetate + acetyl-CoA (module M00036, partly present):
1. L-Leucine <=> 4-Methyl-2-oxopentanoate. L-Leucine + 2-Oxoglutarate <=> 4-Methyl-2-oxopentanoate + L-Glutamate (R01090, EC 2.6.1.42). Catalysed by branched-chain amino acid aminotransferase: BZG29_12210.
2. 4-Methyl-2-oxopentanoate + Enzyme N6-(lipoyl)lysine => [Dihydrolipoyllysine-residue (2-methylpropanoyl)transferase] S-(3-methylbutanoyl)dihydrolipoyllysine. Reaction R07601 then R07602. No gene is listed for this step.
3. [Dihydrolipoyllysine-residue (2-methylpropanoyl)transferase] S-(3-methylbutanoyl)dihydrolipoyllysine => 3-Methylbutanoyl-CoA + Enzyme N6-(dihydrolipoyl)lysine. Reaction R04097. No gene is listed for this step.
4. Enzyme N6-(dihydrolipoyl)lysine => Enzyme N6-(lipoyl)lysine. Enzyme N6-(dihydrolipoyl)lysine + NAD+ <=> Enzyme N6-(lipoyl)lysine + NADH + H+ (R07618, EC 1.8.1.4). Catalysed by dihydrolipoyl dehydrogenase: BZG29_00465, BZG29_23560, BZG29_21365.
5. From the product of step 3: 3-Methylbutanoyl-CoA => 3-Methylcrotonyl-CoA. 3-Methylbutanoyl-CoA + FAD <=> 3-Methylcrotonyl-CoA + FADH2 (R04095, EC 1.3.8.4, 1.3.8.7). Catalysed by acyl-CoA dehydrogenase: BZG29_08060; isovaleryl-CoA dehydrogenase: BZG29_00755.
6. 3-Methylcrotonyl-CoA => 3-Methylglutaconyl-CoA. ATP + 3-Methylcrotonyl-CoA + HCO3- <=> ADP + Orthophosphate + 3-Methylglutaconyl-CoA (R04138, EC 6.4.1.4). Catalysed by 3-methylcrotonyl-CoA carboxylase alpha subunit: BZG29_00965; 3-methylcrotonyl-CoA carboxylase beta subunit: BZG29_00935.
7. 3-Methylglutaconyl-CoA <=> (S)-3-Hydroxy-3-methylglutaryl-CoA. (S)-3-Hydroxy-3-methylglutaryl-CoA <=> 3-Methylglutaconyl-CoA + H2O (R02085, EC 4.2.1.18). Catalysed by methylglutaconyl-CoA hydratase: BZG29_00940.
8. (S)-3-Hydroxy-3-methylglutaryl-CoA => Acetoacetate. (S)-3-Hydroxy-3-methylglutaryl-CoA <=> Acetyl-CoA + Acetoacetate (R01360, EC 4.1.3.4). Catalysed by hydroxymethylglutaryl-CoA lyase: BZG29_00975.

Further reactions:
* (S)-2-Methylbutanoyl-CoA => 2-Methylbut-2-enoyl-CoA. (S)-2-Methylbutanoyl-CoA + Acceptor <=> 2-Methylbut-2-enoyl-CoA + Reduced acceptor (R03172, EC 1.3.8.1, 1.3.8.7). Catalysed by butyryl-CoA dehydrogenase: BZG29_00775; acyl-CoA dehydrogenase: BZG29_08060.
* 2-Methylacetoacetyl-CoA => Propanoyl-CoA + Acetyl-CoA. Propanoyl-CoA + Acetyl-CoA <=> CoA + 2-Methylacetoacetyl-CoA (R00927, EC 2.3.1.16). Catalysed by acetyl-CoA acyltransferase: BZG29_03790.
* Acetyl-CoA <=> Acetoacetyl-CoA. 2 Acetyl-CoA <=> CoA + Acetoacetyl-CoA (R00238, EC 2.3.1.16, 2.3.1.9). Catalysed by acetyl-CoA C-acetyltransferase: BZG29_00765, BZG29_02040, BZG29_15905; acetyl-CoA acyltransferase: BZG29_03790.
* 2-Methylpropanoyl-CoA => 2-Methylprop-2-enoyl-CoA. 2-Methylpropanoyl-CoA + Acceptor <=> 2-Methylprop-2-enoyl-CoA + Reduced acceptor (R02661, EC 1.3.8.1, 1.3.8.7). Catalysed by butyryl-CoA dehydrogenase: BZG29_00775; acyl-CoA dehydrogenase: BZG29_08060.
* (S)-3-Hydroxyisobutyrate <=> (S)-Methylmalonate semialdehyde. (S)-3-Hydroxyisobutyrate + NAD+ <=> (S)-Methylmalonate semialdehyde + NADH + H+ (R05066, EC 1.1.1.31). Catalysed by 3-hydroxyisobutyrate dehydrogenase: BZG29_12340, BZG29_26875.
* (S)-Methylmalonate semialdehyde => Methylmalonate. (S)-Methylmalonate semialdehyde + NAD+ + H2O <=> Methylmalonate + NADH + H+ (R03869, EC 1.2.1.3). Catalysed by aldehyde dehydrogenase (NAD+): BZG29_06075.
* Acetoacetate <=> Acetoacetyl-CoA. Succinyl-CoA + Acetoacetate <=> Succinate + Acetoacetyl-CoA (R00410, EC 2.8.3.5). Catalysed by 3-oxoacid CoA-transferase subunit A: BZG29_12880; 3-oxoacid CoA-transferase subunit B: BZG29_12885.
* L-Valine <=> 3-Methyl-2-oxobutanoic acid. L-Valine + 2-Oxoglutarate <=> 3-Methyl-2-oxobutanoic acid + L-Glutamate (R01214, EC 2.6.1.42). Catalysed by branched-chain amino acid aminotransferase: BZG29_12210.
* 2-Methyl-3-oxopropanoate => Propanoyl-CoA. 2-Methyl-3-oxopropanoate + CoA + NAD+ <=> Propanoyl-CoA + CO2 + NADH + H+ (R00922, EC 1.2.1.27). Catalysed by malonate-semialdehyde dehydrogenase (acetylating) / methylmalonate-semialdehyde dehydrogenase: BZG29_12335, BZG29_12480, BZG29_24720, BZG29_06130, BZG29_26895.
* L-Isoleucine <=> (S)-3-Methyl-2-oxopentanoic acid. L-Isoleucine + 2-Oxoglutarate <=> (S)-3-Methyl-2-oxopentanoic acid + L-Glutamate (R02199, EC 2.6.1.42). Catalysed by branched-chain amino acid aminotransferase: BZG29_12210.
* L-3-Aminoisobutanoate <=> (S)-Methylmalonate semialdehyde. L-Alanine + (S)-Methylmalonate semialdehyde <=> Pyruvate + L-3-Aminoisobutanoate (R04187, EC 2.6.1.18). Catalysed by beta-alanine--pyruvate transaminase: BZG29_06125.
